allOutput (diCenzo-GC/S_meliloti_pSymA_swapping): Reactions with no subsystem (part 4 of 4)
Organism: an organism or community that the file does not name
453 reactions and 370 genes.

325. heptosyltransferase IV (LPS core synthesis) (rxn08713_c0)
   ADP-L-glycero-D-manno-heptose + glucosyl-glucosyl-galactosyl-glucosyl-inner core oligosaccharide lipid A -> core oligosaccharide lipid A + ADP  (cytosol)
   Genes: unknown gene

326. uricase (rxn09370_c0), EC 1.7.3.3
   H2O + O2 + Urate -> CO2 + H2O2 + Allantoin  (cytosol)
   Genes: Annotated_BL225C.CDS.10195 or Annotated_BL225C.CDS.9362

327. 4-amino-5-hydroxymethyl-2-methylpyrimidine synthetase (rxn09997_c0)
   H2O + AIR <-> 2 H+ + Phosphate + 0.5 O2 + Glycolaldehyde + Toxopyrimidine  (cytosol)
   Genes: Annotated_BL225C.CDS.13414

328. Spermidine synthase (rxn13085_c0)
   Putrescine + S-Adenosyl-L-methionine -> Spermidine + CO2 + 5-Methylthioadenosine  (cytosol)
   Genes: unknown gene

329. 5,6-dimethylbenzimidazole synthase (rxnBluB)
   O2 + FMNH2 <-> H2O + D-Erythrose4-phosphate + Dimethylbenzimidazole  (cytosol)
   Genes: Annotated_BL225C.CDS.8727

330. Glucosyltransferase (rxnEPS1)
   UDP-glucose + alpha-D-Galactosyl-diphosphoundecaprenol <-> UDP + cpdEPSi2  (cytosol)
   Genes: Annotated_BL225C.CDS.12318

331. Glucosyltransferase (rxnEPS2)
   UDP-glucose + cpdEPSi2 <-> UDP + cpdEPSi3  (cytosol)
   Genes: Annotated_BL225C.CDS.12319

332. Acetyltransferase (rxnEPS3)
   Acetyl-CoA + cpdEPSi3 <-> CoA + cpdEPSi4  (cytosol)
   Genes: Annotated_BL225C.CDS.12332

333. Glucosyltransferase (rxnEPS4)
   UDP-glucose + cpdEPSi4 <-> UDP + cpdEPSi5  (cytosol)
   Genes: Annotated_BL225C.CDS.12317

334. Glucosyltransferase (rxnEPS5)
   UDP-glucose + cpdEPSi5 <-> UDP + cpdEPSi6  (cytosol)
   Genes: Annotated_BL225C.CDS.12316

335. Glucosyltransferase (rxnEPS6)
   UDP-glucose + cpdEPSi6 <-> UDP + cpdEPSi7  (cytosol)
   Genes: Annotated_BL225C.CDS.12327

336. Glucosyltransferase (rxnEPS7)
   UDP-glucose + cpdEPSi7 <-> UDP + cpdEPSi8  (cytosol)
   Genes: Annotated_BL225C.CDS.12325

337. Succinyltransferase (rxnEPS8)
   Succinyl-CoA + cpdEPSi8 <-> UDP + cpdEPSi9  (cytosol)
   Genes: Annotated_BL225C.CDS.12321

338. Glucosyltransferase (rxnEPS9)
   UDP-glucose + cpdEPSi9 <-> UDP + cpdEPSi10  (cytosol)
   Genes: unknown gene

339. Pyruvyltransferase (rxnEPS10)
   H2O + Phosphoenolpyruvate + cpdEPSi10 <-> H+ + Phosphate + cpdEPSi11  (cytosol)
   Genes: Annotated_BL225C.CDS.12326

340. Galactosamine kinase (rxnGALAMk)
   ATP + D-Chondrosamine -> ADP + D-Galactosamine 6-phosphate  (cytosol)
   Genes: Annotated_BL225C.CDS.12667

341. N-methyl-L-glutamate synthase (rxnGFC1a)
   H2O + N5-Methyl-L-glutamine <-> L-Glutamate + NH3 + N-Methyl-L-glutamate  (cytosol)
   Genes: Annotated_BL225C.CDS.10329 and Annotated_BL225C.CDS.10330 and Annotated_BL225C.CDS.10331

342. Hydrogenobyrinate  <=> Hydrogenobyrinate a,c diamide (rxn11544_c0)
   H2O + 2 ATP + 2 L-Glutamine + Hydrogenobyrinate <-> PPi + 2 ADP + 2 L-Glutamate + Hydrogenobyrinate diamide  (cytosol)
   Genes: Annotated_BL225C.CDS.8890

343. N-methyl glutamate dehydrogenase (rxnGFC1b)
   NADH + H2O + N-Methyl-L-glutamate <-> NAD + L-Glutamate + Formaldehyde  (cytosol)
   Genes: Annotated_BL225C.CDS.10324 and Annotated_BL225C.CDS.10325 and Annotated_BL225C.CDS.10326 and Annotated_BL225C.CDS.10327

344. N-acetylglutaminylglutamine amide synthase (rxnNAGGAs)
   L-Glutamine + cpdNAGG <-> L-Glutamate + cpdNAGGA  (cytosol)
   Genes: Annotated_BL225C.CDS.12917

345. 10-Formyltetrahydrofolate:L-glutamate ligase (ADP-forming) (rxn01210_c0), EC 6.3.2.12, 6.3.2.17
   ATP + L-Glutamate + 10-Formyltetrahydrofolate -> H+ + Phosphate + ADP + 10-Formyl-THF-L-glutamate  (cytosol)
   Genes: Annotated_BL225C.CDS.10272 and Annotated_BL225C.CDS.10272

346. 4-Hydroxy-L-glutamate:2-oxoglutarate aminotransferase (rxn02339_c0), EC 2.6.1.23
   2-Oxoglutarate + 4-Hydroxy-L-glutamate <-> L-Glutamate + 4-Hydroxy-2-oxoglutarate  (cytosol)
   Genes: (Annotated_BL225C.CDS.8919 or Annotated_BL225C.CDS.9284 or Annotated_BL225C.CDS.8610 or Annotated_BL225C.CDS.10549 or Annotated_BL225C.CDS.7333 or Annotated_BL225C.CDS.13334 or Annotated_BL225C.CDS.9461 or Annotated_BL225C.CDS.10193) or (Annotated_BL225C.CDS.12093 or Annotated_BL225C.CDS.11462 or Annotated_BL225C.CDS.11393 or Annotated_BL225C.CDS.8354)

347. (5-Glutamyl)-peptide:amino-acid 5-glutamyltransferase (rxn02792_c0), EC 2.3.2.2
   H+ + L-Glutamate + L-3-Cyanoalanine -> H2O + CO2 + gamma-Glutamyl-3-aminopropiononitrile  (cytosol)
   Genes: Annotated_BL225C.CDS.13445

348. aminopeptidase (rxn12634_c0)
   H2O + gly-glu-L <-> L-Glutamate + Glycine  (cytosol)
   Genes: Annotated_BL225C.CDS.10393 or Annotated_BL225C.CDS.11821 or Annotated_BL225C.CDS.7789 or (Annotated_BL225C.CDS.12275 or Annotated_BL225C.CDS.8614) or Annotated_BL225C.CDS.7920

349. aminopeptidase (rxn12640_c0)
   H2O + ala-L-glu-L <-> L-Glutamate + L-Alanine  (cytosol)
   Genes: Annotated_BL225C.CDS.10393 or Annotated_BL225C.CDS.11821 or Annotated_BL225C.CDS.7789 or (Annotated_BL225C.CDS.12275 or Annotated_BL225C.CDS.8614) or Annotated_BL225C.CDS.7920

350. aminopeptidase (rxn12633_c0), EC 3.4.13.18
   H2O + ala-L-asp-L <-> L-Alanine + L-Aspartate  (cytosol)
   Genes: Annotated_BL225C.CDS.10393 or Annotated_BL225C.CDS.11821 or Annotated_BL225C.CDS.7789 or (Annotated_BL225C.CDS.12275 or Annotated_BL225C.CDS.8614) or Annotated_BL225C.CDS.7920

351. aminopeptidase (rxn12636_c0)
   H2O + H+ + met-L-ala-L <-> L-Alanine + L-Methionine  (cytosol)
   Genes: Annotated_BL225C.CDS.11821 or Annotated_BL225C.CDS.10393 or (Annotated_BL225C.CDS.12275 or Annotated_BL225C.CDS.8614) or Annotated_BL225C.CDS.7920 or Annotated_BL225C.CDS.7789

352. aminopeptidase (rxn12639_c0), EC 3.4.13.18
   H2O + Ala-Gln <-> L-Glutamine + L-Alanine  (cytosol)
   Genes: Annotated_BL225C.CDS.10393 or Annotated_BL225C.CDS.11821 or Annotated_BL225C.CDS.7789 or (Annotated_BL225C.CDS.12275 or Annotated_BL225C.CDS.8614) or Annotated_BL225C.CDS.7920

353. aminopeptidase (rxn12641_c0), EC 3.4.13.18
   H2O + L-alanylglycine <-> L-Alanine + Glycine  (cytosol)
   Genes: Annotated_BL225C.CDS.10393 or Annotated_BL225C.CDS.11821 or Annotated_BL225C.CDS.7789 or (Annotated_BL225C.CDS.12275 or Annotated_BL225C.CDS.8614) or Annotated_BL225C.CDS.7920

354. aminopeptidase (rxn12635_c0), EC 3.4.13.18
   H2O + Gly-Met <-> Glycine + L-Methionine  (cytosol)
   Genes: Annotated_BL225C.CDS.10393 or Annotated_BL225C.CDS.11821 or Annotated_BL225C.CDS.7789 or (Annotated_BL225C.CDS.12275 or Annotated_BL225C.CDS.8614) or Annotated_BL225C.CDS.7920

355. aminopeptidase (rxn12637_c0), EC 3.4.13.18
   H2O + gly-asp-L <-> L-Aspartate + Glycine  (cytosol)
   Genes: Annotated_BL225C.CDS.10393 or Annotated_BL225C.CDS.11821 or Annotated_BL225C.CDS.7789 or (Annotated_BL225C.CDS.12275 or Annotated_BL225C.CDS.8614) or Annotated_BL225C.CDS.7920

356. aminopeptidase (rxn12645_c0)
   H2O + gly-asn-L <-> Glycine + L-Asparagine  (cytosol)
   Genes: Annotated_BL225C.CDS.10393 or Annotated_BL225C.CDS.11821 or Annotated_BL225C.CDS.7789 or (Annotated_BL225C.CDS.12275 or Annotated_BL225C.CDS.8614) or Annotated_BL225C.CDS.7920

357. aminopeptidase (rxn12646_c0), EC 3.4.13.18
   H2O + Gly-Gln <-> L-Glutamine + Glycine  (cytosol)
   Genes: Annotated_BL225C.CDS.10393 or Annotated_BL225C.CDS.11821 or Annotated_BL225C.CDS.7789 or (Annotated_BL225C.CDS.12275 or Annotated_BL225C.CDS.8614) or Annotated_BL225C.CDS.7920

358. Gly-Cys aminopeptidase (rxn12844_c0), EC 3.4.11.2
   H2O + Gly-Cys <-> L-Cysteine + Glycine  (cytosol)
   Genes: Annotated_BL225C.CDS.10393 or Annotated_BL225C.CDS.11821 or Annotated_BL225C.CDS.7789 or (Annotated_BL225C.CDS.12275 or Annotated_BL225C.CDS.8614) or Annotated_BL225C.CDS.7920

359. Gly-Leu aminopeptidase (rxn12845_c0), EC 3.4.11.2
   H2O + Gly-Leu <-> L-Leucine + Glycine  (cytosol)
   Genes: Annotated_BL225C.CDS.10393 or Annotated_BL225C.CDS.11821 or Annotated_BL225C.CDS.7789 or (Annotated_BL225C.CDS.12275 or Annotated_BL225C.CDS.8614) or Annotated_BL225C.CDS.7920

360. Gly-Phe aminopeptidase (rxn12846_c0), EC 3.4.11.2
   H2O + Gly-Phe <-> Glycine + L-Phenylalanine  (cytosol)
   Genes: Annotated_BL225C.CDS.10393 or Annotated_BL225C.CDS.11821 or Annotated_BL225C.CDS.7789 or (Annotated_BL225C.CDS.12275 or Annotated_BL225C.CDS.8614) or Annotated_BL225C.CDS.7920

361. Gly-Try aminopeptidase (rxn12847_c0), EC 3.4.11.2
   H2O + Gly-Tyr <-> L-Tyrosine + Glycine  (cytosol)
   Genes: Annotated_BL225C.CDS.10393 or Annotated_BL225C.CDS.11821 or Annotated_BL225C.CDS.7789 or (Annotated_BL225C.CDS.12275 or Annotated_BL225C.CDS.8614) or Annotated_BL225C.CDS.7920

362. thiazole phosphate synthesis (rxn09310_c0)
   ATP + L-Tyrosine + L-Cysteine + 1-deoxy-D-xylulose5-phosphate -> H2O + PPi + CO2 + AMP + L-Alanine + 4-Hydroxy-benzylalcohol + 4-Methyl-5--2-phosphoethyl-thiazole  (cytosol)
   Genes: Annotated_BL225C.CDS.13412 and Annotated_BL225C.CDS.13411

363. aminopeptidase (rxn12642_c0), EC 3.4.13.18
   H2O + Ala-His <-> L-Alanine + L-Histidine  (cytosol)
   Genes: Annotated_BL225C.CDS.10393 or Annotated_BL225C.CDS.11821 or Annotated_BL225C.CDS.7789 or (Annotated_BL225C.CDS.12275 or Annotated_BL225C.CDS.8614) or Annotated_BL225C.CDS.7920

364. aminopeptidase (rxn12644_c0)
   H2O + ala-L-Thr-L <-> L-Threonine + L-Alanine  (cytosol)
   Genes: Annotated_BL225C.CDS.10393 or Annotated_BL225C.CDS.11821 or Annotated_BL225C.CDS.7789 or (Annotated_BL225C.CDS.12275 or Annotated_BL225C.CDS.8614) or Annotated_BL225C.CDS.7920

365. Threonine phosphate synthase (rxn01609)
   ATP + L-Threonine <-> ADP + L-Threonine phosphate  (cytosol)
   Genes: unknown gene

366. sulphur atom for Fe_S cluster biogenesis (rxnNifS_c0)
   L-Cysteine -> L-Alanine + S  (cytosol)
   Genes: Annotated_BL225C.CDS.8623

367. Iron sulfur cluster assembly (rxnNifU)
   4 Fe2+ + 2 S -> cpdFe4S4  (cytosol)
   Genes: Annotated_BL225C.CDS.8190

368. Symbiosis cofactors (rxnSymCof_c0)
   Mg + Calomide + Oxidized glutathione + H+ + ATP + Molybdate + Homocitrate + cpdFe4S4 + Pyridoxol + hemeO + Thiamin -> cpdSymCoF  (cytosol)
   Genes: none (spontaneous)

369. O-Succinyl-L-homoserine succinate-lyase (adding cysteine) (rxn01816_c0), EC 2.5.1.48
   Succinate + Cystathionine <-> L-Cysteine + O-Succinyl-L-homoserine  (cytosol)
   Genes: Annotated_BL225C.CDS.10318 or Annotated_BL225C.CDS.9469 or Annotated_BL225C.CDS.9235

370. N-acetylglutaminylglutamine synthase (rxnNAGGs)
   Acetyl-CoA + 2 L-Glutamine <-> CoA + H2O + H+ + cpdNAGG  (cytosol)
   Genes: Annotated_BL225C.CDS.12916

371. dimethylamine monooxygenase (rxnGFC1c)
   NADH + H+ + O2 + (CH3)2NH <-> NAD + H2O + Methanamine + Formaldehyde  (cytosol)
   Genes: Annotated_BL225C.CDS.10344 and Annotated_BL225C.CDS.10343 and Annotated_BL225C.CDS.10342 and Annotated_BL225C.CDS.10341

372. Stachydrine N-demethylation (rxnPBdm1)
   NADH + H+ + O2 + Stachydrine <-> NAD + H2O + Formaldehyde + cpdNMLP  (cytosol)
   Genes: Annotated_BL225C.CDS.11456 and Annotated_BL225C.CDS.11457 and Annotated_BL225C.CDS.11492

373. N-methyl-L-proline N-demethylation (rxnPBdm2)
   H2O + O2 + cpdNMLP <-> H2O2 + L-Proline + Formaldehyde  (cytosol)
   Genes: Annotated_BL225C.CDS.12390

374. Malonyl-CoA synthetase (rxnMatB)
   CoA + ATP + Malonate -> PPi + Malonyl-CoA + AMP  (cytosol)
   Genes: Annotated_BL225C.CDS.11016

375. b-ketoacyl synthetase (n-C14:0) (rxn05744_c0)
   12 NADPH + 17 H+ + 6 Malonyl-CoA + Acetyl-CoA -> 7 CoA + 12 NADP + 5 H2O + 6 CO2 + Myristic acid  (cytosol)
   Genes: Annotated_BL225C.CDS.10488 or Annotated_BL225C.CDS.7910 or Annotated_BL225C.CDS.7989 or Annotated_BL225C.CDS.8884

376. b-ketoacyl synthetase (n-C18:1) (rxn10030_c0)
   15 NADPH + 22 H+ + 8 Malonyl-CoA + Acetyl-CoA -> 9 CoA + 15 NADP + 7 H2O + 8 CO2 + octadecenoate  (cytosol)
   Genes: Annotated_BL225C.CDS.10488 or Annotated_BL225C.CDS.7910 or Annotated_BL225C.CDS.7989 or Annotated_BL225C.CDS.8884

377. N-acetylglucosaminyltransferase, disaccharide (rxnNDBS2)
   2 UDP-N-acetylglucosamine <-> 2 UDP + cpdNFIM2  (cytosol)
   Genes: Annotated_BL225C.CDS.11571

378. N-acetylglucosaminyltransferase, trisaccharide (rxnNDBS3)
   UDP-N-acetylglucosamine + cpdNFIM2 <-> UDP + cpdNFIM3  (cytosol)
   Genes: Annotated_BL225C.CDS.11571

379. N-acetylglucosaminyltransferase, tetrasaccharide (rxnNDBS4)
   UDP-N-acetylglucosamine + cpdNFIM3 <-> UDP + cpdNFIM4  (cytosol)
   Genes: Annotated_BL225C.CDS.11571

380. Nod factor backbone deacetylase (rxnNDBS5)
   H2O + cpdNFIM4 <-> H+ + Acetate + cpdNFIM5  (cytosol)
   Genes: Annotated_BL225C.CDS.11572

381. Citrate oxaloacetate-lyase ((pro-3S)-CH2COO- -->acetate) (rxn00265_c0), EC 4.1.3.6
   Citrate <-> Acetate + Oxaloacetate  (cytosol)
   Genes: Annotated_BL225C.CDS.10080

382. rhizobactin 1021 synthase (rxnRB4)
   Decanoate + 2 cpdRHBC3 <-> 2 Acetate + cpdRHBC4  (cytosol)
   Genes: Annotated_BL225C.CDS.10890

383. rxnExtCell
   6.4194e-06 PAN + 2.2742e-06 Acetate + 2.2097e-06 Formate + 6.45e-08 (CH3)3NO + 0.00110277 (CH3)2NH + 6.3387e-06 2-Oxoglutarate + 9.194e-07 Adenine + 5.3065e-06 N-Acetyl-L-glutamate + 2.84839e-05 Ethanol + 2.097e-07 Propionate -> cpdExtCell  (cytosol)

384. Nod factor acetyltransferase (rxnNDBS6)
   Acetyl-CoA + cpdNFIM5 <-> CoA + H+ + cpdNFIM6  (cytosol)
   Genes: Annotated_BL225C.CDS.11504

385. phosphonoacetaldehyde dehydrogenase (rxnPhnY)
   NAD + H2O + Phosphonoacetaldehyde <-> NADH + H+ + Fosfonet  (cytosol)
   Genes: Annotated_BL225C.CDS.12419

386. N,N,N-trimethylamine,NADPH:oxygen oxidoreductase (rxnR05623)
   NADPH + H+ + O2 + (CH3)3N <-> NADP + H2O + (CH3)3NO  (cytosol)
   Genes: Annotated_BL225C.CDS.10345

387. 1,3-diaminopropane monooxygenase (rxnRB1)
   NADPH + O2 + 1,3-Propanediamine <-> NADP + H2O + cpdRHBC1  (cytosol)
   Genes: Annotated_BL225C.CDS.10886

388. N4-hydroxy-1-aminopropane O-acetyltransferase (rxnRB2)
   Acetyl-CoA + cpdRHBC1 <-> CoA + cpdRHBC2  (cytosol)
   Genes: Annotated_BL225C.CDS.10885

389. rhizobactin 1021 core synthase (rxnRB3)
   Citrate + 2 cpdRHBC2 <-> 2 H2O + cpdRHBC3  (cytosol)
   Genes: Annotated_BL225C.CDS.10884 and Annotated_BL225C.CDS.10887

390. Ferrocytochrome-c:oxygen oxidoreductase (rxn00058_c0), EC 1.7.2.1, 1.9.3.1
   4 H+ + 4 Cytochrome c2+ + O2 <-> 2 H2O + 4 Cytochrome c3+  (cytosol)
   Genes: ((Annotated_BL225C.CDS.11501 or Annotated_BL225C.CDS.11671 or Annotated_BL225C.CDS.11261) or Annotated_BL225C.CDS.9476 or (Annotated_BL225C.CDS.7661 or Annotated_BL225C.CDS.13199 or Annotated_BL225C.CDS.12452) or Annotated_BL225C.CDS.9478 or (Annotated_BL225C.CDS.7662 or Annotated_BL225C.CDS.12450) or (Annotated_BL225C.CDS.11499 or Annotated_BL225C.CDS.11259 or Annotated_BL225C.CDS.11673) or (Annotated_BL225C.CDS.11260 or Annotated_BL225C.CDS.11672 or Annotated_BL225C.CDS.11500) or (Annotated_BL225C.CDS.11498 or Annotated_BL225C.CDS.11674 or Annotated_BL225C.CDS.11258) or (Annotated_BL225C.CDS.12450 or Annotated_BL225C.CDS.569) or Annotated_BL225C.CDS.9475 or Annotated_BL225C.CDS.9825 or Annotated_BL225C.CDS.9477) or ((Annotated_BL225C.CDS.10639) or (Annotated_BL225C.CDS.10640))

391. 1L-myo-Inositol-1-phosphate lyase (isomerizing) (rxn00609_c0)
   Inositol 1-phosphate <-> D-glucose-6-phosphate  (cytosol)
   Genes: Annotated_BL225C.CDS.13132

392. rxn00847 (rxn00847_c0), EC 1.1.99.8
   Pyrroloquinoline-quinone + Methanol -> Formaldehyde + PQQH2  (cytosol)
   Genes: Annotated_BL225C.CDS.13200

393. Cystathionine L-homocysteine-lyase (deaminating) (rxn00950_c0), EC 4.4.1.8
   H2O + Cystathionine -> Pyruvate + NH3 + Homocysteine  (cytosol)
   Genes: Annotated_BL225C.CDS.8251 or (Annotated_BL225C.CDS.11306)

394. 3-Phospho-D-glyceroyl phosphate phosphohydrolase (rxn01103_c0), EC 3.6.1.7
   H2O + 1,3-Bisphospho-D-glycerate -> 2 H+ + Phosphate + 3-Phosphoglycerate  (cytosol)
   Genes: Annotated_BL225C.CDS.6804

395. Dihydrolipoamide:NAD+ oxidoreductase (rxn01241_c0), EC 1.8.1.4
   NAD + Dihydrolipoamide <-> NADH + H+ + Lipoamide  (cytosol)
   Genes: Annotated_BL225C.CDS.10009 or Annotated_BL225C.CDS.9898 or Annotated_BL225C.CDS.8219

396. R Tartrate carboxy lyase (rxn01285_c0), EC 4.1.1.73
   H+ + Tartrate -> CO2 + Glycerate  (cytosol)
   Genes: Annotated_BL225C.CDS.10619 and Annotated_BL225C.CDS.10619

397. 3-Hydroxy-2-methylpropanoate:NAD+ oxidoreductase (rxn01480_c0), EC 1.1.1.31
   NAD + 3-Hydroxyisobutyrate <-> NADH + H+ + 3-Oxo-2-methylpropanoate  (cytosol)
   Genes: (Annotated_BL225C.CDS.13518 or Annotated_BL225C.CDS.13491) or (Annotated_BL225C.CDS.9206 or Annotated_BL225C.CDS.7300)

398. 2-Methyl-3-oxopropanoate:NAD+ oxidoreductase (CoA-propanoylating) (rxn00671_c0), EC 1.2.1.27
   CoA + NAD + 3-Oxo-2-methylpropanoate <-> NADH + CO2 + Propionyl-CoA  (cytosol)
   Genes: Annotated_BL225C.CDS.7479

399. NG,NG-Dimethyl-L-arginine dimethylamidohydrolase (rxn01819_c0), EC 3.5.3.18
   H2O + NG,NG-Dimethyl-L-arginine -> (CH3)2NH + Citrulline  (cytosol)
   Genes: Annotated_BL225C.CDS.12584

400. 2-Methylpropanoyl-CoA:oxygen 2,3-oxidoreductase (rxn01923_c0), EC 1.3.99.2
   O2 + 2 Isobutyryl-CoA -> 2 H2O + 2 Methacrylyl-CoA  (cytosol)
   Genes: Annotated_BL225C.CDS.11782 or Annotated_BL225C.CDS.9207 or Annotated_BL225C.CDS.11177

401. 2-Acetolactate methylmutase (rxn02187_c0), EC 5.4.99.3
   ALCTT <-> 2-Oxo-3-hydroxyisovalerate  (cytosol)
   Genes: Annotated_BL225C.CDS.9019

402. 4a-hydroxytetrahydrobiopterin hydro-lyase (rxn03236_c0), EC 4.2.1.96
   4a-Hydroxytetrahydrobiopterin <-> H2O + Dihydrobiopterin  (cytosol)
   Genes: Annotated_BL225C.CDS.10124

403. Undecaprenyl-diphospho-N-acetylmuramoyl-(N-acetylglucosamine)- (rxn03406_c0), EC 6.3.1.2
   ATP + NH3 + Undecaprenyl-diphospho-N-acetylmuramoyl-(N-acetylglucosamine)-L-alanyl-D-glutamyl-L-lysyl-D-alanyl-D-alanine -> H+ + Phosphate + ADP + Undecaprenyl-diphospho-N-acetylmuramoyl-(N-acetylglucosamine)-L-alanyl-D-glutaminyl-L-lysyl-D-alanyl-D-alanine  (cytosol)
   Genes: Annotated_BL225C.CDS.8524

404. Undecaprenyl-diphospho-N-acetylmuramoyl-(N-acetylglucosamine)- (rxn03409_c0), EC 6.3.1.2
   ATP + NH3 + Undecaprenyl-diphospho-N-acetylmuramoyl--N-acetylglucosamine-L-ala-D-glu-meso-2-6-diaminopimeloyl-D-ala-D-ala -> H+ + Phosphate + ADP + Undecaprenyl-diphospho-N-acetylmuramoyl-(N-acetylglucosamine)-L-alanyl-D-glutaminyl-meso-2,6-diaminopimeloyl-D-alanyl-D-alanine  (cytosol)
   Genes: Annotated_BL225C.CDS.8524

405. rxn03931 (rxn03931_c0), EC 3.7.1.-
   H2O + DKDI -> H+ + DKH  (cytosol)
   Genes: Annotated_BL225C.CDS.10594

406. ATP:5-dehydro-2-deoxy-D-gluconate 6-phosphotransferase (rxn03932_c0)
   ATP + DKH <-> ADP + DKHP  (cytosol)
   Genes: Annotated_BL225C.CDS.10592 and Annotated_BL225C.CDS.10595

407. nitric oxide, NAD(P)H2:oxygen oxidoreductase (rxn03990_c0), EC 1.14.12.17
   NADH + 2 O2 + 2 NO <-> NAD + H+ + 2 Nitrate  (cytosol)
   Genes: Annotated_BL225C.CDS.11659

408. nitric oxide, NADPH2:oxygen oxidoreductase (rxn03991_c0), EC 1.14.12.17
   NADPH + 2 O2 + 2 NO <-> NADP + H+ + 2 Nitrate  (cytosol)
   Genes: Annotated_BL225C.CDS.11659

409. rxn04132 (rxn04132_c0)
   H2O + 5-Hydroxyisourate -> CO2 + (R)-Allantoin  (cytosol)
   Genes: (Annotated_BL225C.CDS.12238 or Annotated_BL225C.CDS.12603) or unknown gene

410. rxn04133 (rxn04133_c0)
   H2O + 5-Hydroxyisourate -> CO2 + Allantoin  (cytosol)
   Genes: unknown gene (can also be spontaneous)

411. NCAIR synthetase and NCAIR mutase (rxn05229_c0)
   ATP + H2CO3 + AIR -> H+ + Phosphate + ADP + 5'-Phosphoribosyl-4-carboxy-5-aminoimidazole  (cytosol)
   Genes: Annotated_BL225C.CDS.2819 and Annotated_BL225C.CDS.9750

412. FACOAL140(ISO) (rxn05247_c0), EC 6.2.1.3
   CoA + H+ + ATP + fa1 -> PPi + AMP + fa1coa  (cytosol)
   Genes: Annotated_BL225C.CDS.7927 or Annotated_BL225C.CDS.7267 or Annotated_BL225C.CDS.7644 or Annotated_BL225C.CDS.8576

413. FACOAL150(anteiso) (rxn05248_c0), EC 6.2.1.3
   CoA + H+ + ATP + fa4 -> PPi + AMP + fa4coa  (cytosol)
   Genes: Annotated_BL225C.CDS.7927 or Annotated_BL225C.CDS.7267 or Annotated_BL225C.CDS.7644 or Annotated_BL225C.CDS.8576

414. FACOAL150(ISO) (rxn05249_c0), EC 6.2.1.3
   CoA + H+ + ATP + fa3 -> PPi + AMP + fa3coa  (cytosol)
   Genes: Annotated_BL225C.CDS.7927 or Annotated_BL225C.CDS.7267 or Annotated_BL225C.CDS.7644 or Annotated_BL225C.CDS.8576

415. FACOAL160(ISO) (rxn05250_c0), EC 6.2.1.3
   CoA + H+ + ATP + fa6 -> PPi + AMP + fa6coa  (cytosol)
   Genes: Annotated_BL225C.CDS.7927 or Annotated_BL225C.CDS.7267 or Annotated_BL225C.CDS.7644 or Annotated_BL225C.CDS.8576

416. FACOAL170(anteiso) (rxn05251_c0), EC 6.2.1.3
   CoA + H+ + ATP + fa12 -> PPi + AMP + fa12coa  (cytosol)
   Genes: Annotated_BL225C.CDS.7927 or Annotated_BL225C.CDS.7267 or Annotated_BL225C.CDS.7644 or Annotated_BL225C.CDS.8576

417. FACOAL170(ISO) (rxn05252_c0), EC 6.2.1.3
   CoA + H+ + ATP + fa11 -> PPi + AMP + fa11coa  (cytosol)
   Genes: Annotated_BL225C.CDS.7927 or Annotated_BL225C.CDS.7267 or Annotated_BL225C.CDS.7644 or Annotated_BL225C.CDS.8576

418. MECDPDH (rxn05293_c0)
   NADH + H+ + 2-C-methyl-D-erythritol2-4-cyclodiphosphate -> NAD + H2O + 1-Hydroxy-2-methyl-2-butenyl 4-diphosphate  (cytosol)
   Genes: Annotated_BL225C.CDS.10177

419. iron (III) dicitrate transport via ABC system (rxn05557_c0)
   H2O [cytosol] + ATP [cytosol] + 2 Citrate [extracellular space] + fe3 [extracellular space] -> fe3 [cytosol] + H+ [cytosol] + Phosphate [cytosol] + ADP [cytosol] + 2 Citrate [cytosol]
   Genes: Annotated_BL225C.CDS.13673

420. citrate hydro-lyase (rxn00973_c0), EC 4.2.1.3
   Citrate <-> Isocitrate  (cytosol)
   Genes: Annotated_BL225C.CDS.10136

421. aldehyde dehydrogenase (aminoacetaldehyde, NAD) (rxn05735_c0)
   NAD + H2O + Aminoacetaldehyde -> NADH + 2 H+ + Glycine  (cytosol)
   Genes: (Annotated_BL225C.CDS.11514 or Annotated_BL225C.CDS.11056) or (Annotated_BL225C.CDS.4108 or Annotated_BL225C.CDS.4109)

422. Ferredoxin:NADP+ oxidoreductase (rxn05937_c0), EC 1.18.1.2
   NADP + H+ + Reducedferredoxin <-> NADPH + Oxidizedferredoxin  (cytosol)
   Genes: Annotated_BL225C.CDS.8245 or Annotated_BL225C.CDS.11532

423. Glycolate oxidase (rxn08655_c0)
   Ubiquinone-8 + Glycolate <-> Glyoxalate + Ubiquinol-8  (cytosol)
   Genes: Annotated_BL225C.CDS.425 and Annotated_BL225C.CDS.7535 and Annotated_BL225C.CDS.7536

424. aldehyde dehydrogenase (glyoxylate, NAD) (rxn05734_c0)
   NAD + H2O + Glyoxalate <-> NADH + 2 H+ + Oxalate  (cytosol)
   Genes: (Annotated_BL225C.CDS.11514 or Annotated_BL225C.CDS.11056) or (Annotated_BL225C.CDS.4108 or Annotated_BL225C.CDS.4109)

425. Glycolate oxidase (rxn08657_c0)
   Glycolate + 2-Demethylmenaquinone 8 -> Glyoxalate + 2-Demethylmenaquinol 8  (cytosol)
   Genes: Annotated_BL225C.CDS.425 and Annotated_BL225C.CDS.7535 and Annotated_BL225C.CDS.7536

426. Lysophospholipase L1 (2-acylglycerophosphoethanolamine, n-C18:0) (periplasm) (rxn08808_c0), EC 3.1.1.5
   H2O + H+ + L-2-Lysophosphatidylethanolamine -> Glycerophosphoethanolamine + ocdca  (cytosol)
   Genes: Annotated_BL225C.CDS.9786 or Annotated_BL225C.CDS.9158

427. Lysophospholipase L2 (2-acylglycerophosphotidate, n-C14:1) (rxn08819_c0), EC 3.1.1.5
   H2O + 2-tetradec-7-enoyl-sn-glycerol 3-phosphate -> tetradecenoate + H+ + Glycerol-3-phosphate  (cytosol)
   Genes: Annotated_BL225C.CDS.9786 or Annotated_BL225C.CDS.9158

428. Lysophospholipase L2 (2-acylglycerophosphoethanolamine, n-C14:1) (rxn08840_c0), EC 3.1.1.5
   H2O + 2-Acyl-sn-glycero-3-phosphoethanolamine tetradec-7-enoyl -> tetradecenoate + H+ + Glycerophosphoethanolamine  (cytosol)
   Genes: Annotated_BL225C.CDS.9786 or Annotated_BL225C.CDS.9158

429. Lysophospholipase L2 (2-acylglycerophosphoglycerol, n-C14:1) (rxn08847_c0), EC 3.1.1.5
   H2O + 2-Acyl-sn-glycero-3-phosphoglycerol tetradec-7-enoyl -> tetradecenoate + H+ + Glycerophosphoglycerol  (cytosol)
   Genes: Annotated_BL225C.CDS.9786 or Annotated_BL225C.CDS.9158

430. NADH dehydrogenase (demethylmenaquinone-8 & 0 protons) (rxn08976_c0), EC 1.6.5.2, 1.6.5.3
   NADH + H+ + 2-Demethylmenaquinone 8 -> NAD + 2-Demethylmenaquinol 8  (cytosol)
   Genes: Annotated_BL225C.CDS.9031 or Annotated_BL225C.CDS.12248

431. Sulfate adenyltransferase (rxn09240_c0)
   H2O + ATP + Sulfate + GTP <-> PPi + Phosphate + GDP + APS  (cytosol)
   Genes: ((Annotated_BL225C.CDS.7700 or Annotated_BL225C.CDS.12661) and (Annotated_BL225C.CDS.12660 or Annotated_BL225C.CDS.7699)) or ((Annotated_BL225C.CDS.11562) and (Annotated_BL225C.CDS.11563))

432. APSPTi (rxn05256_c0), EC 1.8.4.10
   trdrd + APS -> Sulfite + AMP + trdox  (cytosol)
   Genes: Annotated_BL225C.CDS.7701 and Annotated_BL225C.CDS.7701

433. peptide-methionine:thioredoxin-disulfide S-oxidoreductase (rxn07438_c0), EC 1.8.4.12
   H2O + trdox + Peptide-L-methionine <-> trdrd + Peptide-L-methionine (R)-S-oxide  (cytosol)
   Genes: Annotated_BL225C.CDS.7747 or Annotated_BL225C.CDS.7221 or Annotated_BL225C.CDS.10660

434. cysteine synthase (Thiosulfate) (rxn05733_c0), EC 2.5.1.47, 2.5.1.49
   trdrd + O-Acetyl-L-serine + H2S2O3 -> Acetate + Sulfite + trdox + L-Cysteine  (cytosol)
   Genes: Annotated_BL225C.CDS.10581 or Annotated_BL225C.CDS.8502

435. hydrogen peroxide reductase (thioredoxin) (rxn09296_c0), EC 1.11.1.-
   H2O2 + trdrd -> 2 H2O + trdox  (cytosol)
   Genes: Annotated_BL225C.CDS.10775

436. guanylate kinase (GMP:dATP) (rxn09562_c0)
   GMP + dATP <-> GDP + dADP  (cytosol)
   Genes: Annotated_BL225C.CDS.7913 or Annotated_BL225C.CDS.12553

437. alpha-N-arabinofuranosidase (rxn09988_c0), EC 3.2.1.55
   2 H2O + Arabinan -> 3 L-Arabinose  (cytosol)
   Genes: Annotated_BL225C.CDS.12350

438. adenylate kinase (Inorganic triphosphate) (rxn10052_c0)
   H+ + AMP + Triphosphate <-> PPi + ADP  (cytosol)
   Genes: Annotated_BL225C.CDS.8143

439. S-adenosylmethione:2-demethylmenaquinone methyltransferase (rxn10094_c0)
   S-Adenosyl-L-methionine + 2-Demethylmenaquinone 8 -> H+ + S-Adenosyl-homocysteine + Menaquinone 8  (cytosol)
   Genes: Annotated_BL225C.CDS.10606

440. dihydroorotic acid (menaquinone-8) (rxn08336_c0), EC 1.3.3.1
   S-Dihydroorotate + Menaquinone 8 -> Orotate + Menaquinol 8  (cytosol)
   Genes: Annotated_BL225C.CDS.7316

441. Glycolate oxidase (rxn08656_c0)
   Glycolate + Menaquinone 8 -> Glyoxalate + Menaquinol 8  (cytosol)
   Genes: Annotated_BL225C.CDS.425 and Annotated_BL225C.CDS.7535 and Annotated_BL225C.CDS.7536

442. NADH dehydrogenase (menaquinone-8 & 0 protons) (rxn08971_c0), EC 1.6.5.3
   NADH + H+ + Menaquinone 8 -> NAD + Menaquinol 8  (cytosol)
   Genes: Annotated_BL225C.CDS.9031 or Annotated_BL225C.CDS.12248

443. Precorrin 3A + Oxygen <=> Precorrin 3B (rxn11545_c0)
   0.5 O2 + Precorrin 3A <-> Precorrin 3B  (cytosol)
   Genes: Annotated_BL225C.CDS.9886

444. Nitrogen:(NAD) oxidoreductase (N2O-forming) (rxn11937_c0), EC 1.7.99.6
   NADH + Nitrous oxide -> NAD + H2O + N2  (cytosol)
   Genes: Annotated_BL225C.CDS.11653

445. 2-octaprenyl-6-methoxyphenol hydroxylase (rxn12224_c0)
   O2 + 2-Octaprenyl-6-methoxyphenol -> H2O + 2-Octaprenyl-6-methoxy-1,4-benzoquinone  (cytosol)
   Genes: Annotated_BL225C.CDS.10092 or Annotated_BL225C.CDS.8559

446. aminopeptidase (rxn12638_c0)
   H2O + gly-pro-L -> H+ + L-Proline + Glycine  (cytosol)
   Genes: Annotated_BL225C.CDS.10393 or Annotated_BL225C.CDS.11821 or Annotated_BL225C.CDS.7789 or (Annotated_BL225C.CDS.12275 or Annotated_BL225C.CDS.8614) or Annotated_BL225C.CDS.7920

447. aminopeptidase (rxn12643_c0), EC 3.4.13.18
   H2O + Ala-Leu -> L-Alanine + L-Leucine  (cytosol)
   Genes: Annotated_BL225C.CDS.10393 or Annotated_BL225C.CDS.11821 or Annotated_BL225C.CDS.7789 or (Annotated_BL225C.CDS.12275 or Annotated_BL225C.CDS.8614) or Annotated_BL225C.CDS.7920

448. RNA transcription (rxn13784_c0)
   100 H2O + 121.91 ATP + 21.91 UTP + 28.09 GTP + 28.09 CTP -> RNA + 100 PPi + 100 H+ + 100 Phosphate + 100 ADP  (cytosol)
   Genes: Annotated_BL225C.CDS.9322 and Annotated_BL225C.CDS.9274 and Annotated_BL225C.CDS.7226 and unknown gene and Annotated_BL225C.CDS.8146 and unknown gene and Annotated_BL225C.CDS.10151 and Annotated_BL225C.CDS.9677 and Annotated_BL225C.CDS.8114 and unknown gene and Annotated_BL225C.CDS.7837 and Annotated_BL225C.CDS.8113 and Annotated_BL225C.CDS.10478

449. protein synthesis reaction (rxn12192)
   4.2 ATP + 228 L-Tyrosyl-tRNA(Tyr) + 1197 L-Alanyl-tRNA + 730 L-Arginyl-tRNA + 93 L-Cysteinyl-tRNA(Cys) + 843 Glycyl-tRNA(Gly) + 210 L-Histidyl-tRNA(His) + 546 L-Isoleucyl-tRNA(Ile) + 1015 L-Leucyl-tRNA + 319 L-Lysyl-tRNA + 213 L-Methionyl-tRNA + 393 L-Phenylalanyl-tRNA(Phe) + 501 L-Prolyl-tRNA(Pro) + 578 L-Seryl-tRNA(Ser) + 513 L-Threonyl-tRNA(Thr) + 138 L-Tryptophanyl-tRNA(Trp) + 755 L-Valyl-tRNA(Val) + 30 N-Formylmethionyl-tRNA + 529 L-Aspartyl-tRNA(Asp) + 582 L-Glutamyl-tRNA-Glu + 289 Gln-tRNA(Gln) + 263 Asn-tRNA(Asn) + 19930 GTP -> 228 tRNA(Tyr) + 1197 tRNA(Ala) + 730 tRNA(Arg) + 263 tRNA(Asn) + 529 tRNA(Asp) + 93 tRNA(Cys) + 289 tRNA(Gln) + 582 tRNA-Glu + 843 tRNA(Gly) + 210 tRNA(His) + 546 tRNA(Ile) + 1015 tRNA(Leu) + 319 tRNA(Lys) + 243 tRNA(Met) + 393 tRNA(Phe) + 501 tRNA(Pro) + 578 tRNA(Ser) + 513 tRNA(Thr) + 138 tRNA(Trp) + 755 tRNA(Val) + Protein + 9964 H2O + 19934.2 Phosphate + 4.2 ADP + 19930 GDP  (cytosol)
   Genes: Annotated_BL225C.CDS.10484 and Annotated_BL225C.CDS.10496 and Annotated_BL225C.CDS.10526 and Annotated_BL225C.CDS.10527 and Annotated_BL225C.CDS.10609 and unknown gene and Annotated_BL225C.CDS.7901 and Annotated_BL225C.CDS.7903 and Annotated_BL225C.CDS.7904 and Annotated_BL225C.CDS.8009 and Annotated_BL225C.CDS.8010 and Annotated_BL225C.CDS.8061 and Annotated_BL225C.CDS.8109 and Annotated_BL225C.CDS.8110 and Annotated_BL225C.CDS.1047 and Annotated_BL225C.CDS.8112 and Annotated_BL225C.CDS.8117 and Annotated_BL225C.CDS.8118 and Annotated_BL225C.CDS.8121 and Annotated_BL225C.CDS.8122 and Annotated_BL225C.CDS.8123 and Annotated_BL225C.CDS.8124 and Annotated_BL225C.CDS.8125 and Annotated_BL225C.CDS.8126 and Annotated_BL225C.CDS.8127 and Annotated_BL225C.CDS.8128 and Annotated_BL225C.CDS.8129 and Annotated_BL225C.CDS.8130 and Annotated_BL225C.CDS.8131 and Annotated_BL225C.CDS.8132 and Annotated_BL225C.CDS.8133 and Annotated_BL225C.CDS.8134 and Annotated_BL225C.CDS.8135 and Annotated_BL225C.CDS.8136 and Annotated_BL225C.CDS.8137 and Annotated_BL225C.CDS.8138 and Annotated_BL225C.CDS.8139 and Annotated_BL225C.CDS.8140 and Annotated_BL225C.CDS.8141 and Annotated_BL225C.CDS.8144 and Annotated_BL225C.CDS.8145 and Annotated_BL225C.CDS.8147 and Annotated_BL225C.CDS.8267 and Annotated_BL225C.CDS.8673 and Annotated_BL225C.CDS.9008 and Annotated_BL225C.CDS.9313 and Annotated_BL225C.CDS.9632 and Annotated_BL225C.CDS.9738 and Annotated_BL225C.CDS.9751 and Annotated_BL225C.CDS.9818 and Annotated_BL225C.CDS.10059 and Annotated_BL225C.CDS.10060 and Annotated_BL225C.CDS.10149 and Annotated_BL225C.CDS.10153 and Annotated_BL225C.CDS.10171 and unknown genes

450. (S)-2-methylbutanoyl-CoA:oxygen 2,3-oxidoreductase (rxn02268_c0), EC 1.3.99.2
   O2 + 2 2-Methylbutyryl-CoA -> 2 H2O + 2 Tiglyl-CoA  (cytosol)
   Genes: Annotated_BL225C.CDS.11782 or Annotated_BL225C.CDS.9207 or Annotated_BL225C.CDS.11177

451. (S)-2-methylbutanoyl-CoA:acceptor 2,3-oxidoreductase (rxn02270_c0), EC 1.3.99.12
   FADH2 + Tiglyl-CoA -> FAD + 2-Methylbutyryl-CoA  (cytosol)
   Genes: Annotated_BL225C.CDS.13489

452. biotin-carboxyl-carrier-protein:carbon-dioxide ligase (ADP-forming) (rxn06672_c0), EC 6.3.4.14
   Holo-[carboxylase] + ATP + H2CO3 <-> H+ + Phosphate + ADP + Carboxybiotin-carboxyl-carrier protein  (cytosol)
   Genes: Annotated_BL225C.CDS.8084 and Annotated_BL225C.CDS.8085

453. Acetyl-CoA:carbon-dioxide ligase (ADP-forming) (rxn06673_c0), EC 6.4.1.2
   Acetyl-CoA + Carboxybiotin-carboxyl-carrier protein -> Holo-[carboxylase] + Malonyl-CoA  (cytosol)
   Genes: Annotated_BL225C.CDS.10271 and Annotated_BL225C.CDS.9646